AGORA2 Enterococcus faecalis TX2137: Folate metabolism
Organism: Enterococcus faecalis TX2137
27 reactions and 30 genes.

- chorismate + L-glutamine => 4-amino-4-deoxychorismate + L-glutamate in the cytosol. 4-amino-4-deoxychorismate synthase (EC 2.6.1.85), no gene assigned.
- 4-amino-4-deoxychorismate => 4-Aminobenzoate + H+ + Pyruvate in the cytosol. 4-aminobenzoate synthase (EC 4.1.3.38), encoded by WP_002389176.1.
- 2-Amino-4-hydroxy-6-hydroxymethyl-7,8-dihydropteridine + 4-Aminobenzoate => Dihydropteroate + H2O in the cytosol. dihydropteroate synthase (EC 2.5.1.15), encoded by (WP_002401758.1 or HMPREF9494_RS13580) or WP_002378283.1.
- ATP + Dihydropteroate + L-glutamate => ADP + 7,8-Dihydrofolate + H+ + phosphate in the cytosol. dihydrofolate synthase (EC 6.3.2.12), encoded by 749491.3.26_11_19.peg.
- 7,8-Dihydrofolate + NADP+ <=> Folate + NADPH in the cytosol. dihydrofolate reductase (EC 1.5.1.3), encoded by WP_002357568.1 or HMPREF9494_RS07080 or WP_002355209.1.
- 7,8-Dihydrofolate + H+ + NADPH <=> NADP+ + 5,6,7,8-Tetrahydrofolate in the cytosol. Dihydrofolate Reductase (EC 1.5.1.3), encoded by 749491.3.1908_12.peg or 749491.3.689_12.peg.
- 5-formyltetrahydrofolate(2-) + L-glutamate <=> H+ + N-Formyl-L-glutamate + 5,6,7,8-Tetrahydrofolate in the cytosol. 5-Formyltetrahydrofolate:L-glutamate N-formiminotransferase, encoded by WP_002378815.1 or HMPREF9494_RS12030.
- ATP + L-glutamate + 5,6,7,8-Tetrahydrofolate => ADP + H+ + phosphate + Tetrahydrofolyl-[Glu](2) in the cytosol. TetrahydrofolateL-glutamate gamma-ligase (ADP-forming) (EC 6.3.2.17), encoded by 749491.3.26_11_19.peg.
- ATP + Formate + 5,6,7,8-Tetrahydrofolate => 10-Formyltetrahydrofolate + ADP + phosphate in the cytosol. Formate-Tetrahydrofolate Ligase (EC 6.3.2.17), encoded by HMPREF9494_RS04680 or WP_002378379.1.
- 10-Formyltetrahydrofolate + ATP + 4 L-glutamate => 10-formyltetrahydrofolate-[Glu](5) + ADP + 3 H2O + H+ + phosphate in the cytosol. Folylpolyglutamate Synthetase (10Fthf) (EC 6.3.2.17), encoded by HMPREF9494_RS03660 and HMPREF9494_RS03660.
- H2O + 5,10-Methenyltetrahydrofolate <=> 10-Formyltetrahydrofolate + H+ in the cytosol. Methenyltetrahydrofolate Cyclohydrolase (EC 3.5.4.9), encoded by (HMPREF9494_RS04680 or WP_002378379.1) or (HMPREF9494_RS09170 and HMPREF9494_RS09170).
- 5-Formiminotetrahydrofolate + L-glutamate <=> N-Formimidoyl-L-glutamate + H+ + 5,6,7,8-Tetrahydrofolate in the cytosol. Glutamate formiminotransferase (EC 2.1.2.5) @ Glutamate formyltransferase, encoded by WP_002378815.1 or HMPREF9494_RS12030.
- Glycine + NAD+ + 5,6,7,8-Tetrahydrofolate => CO2 + 5,10-Methylenetetrahydrofolate + NADH + Ammonium in the cytosol. Glycine Cleavage System (EC 2.1.2.10), encoded by WP_002360141.1 or HMPREF9494_RS04940.
- 5-Methyltetrahydrofolate + NADP+ <=> 2 H+ + 5,10-Methylenetetrahydrofolate + NADPH in the cytosol. methylenetetrahydrofolate reductase NADPH2 (EC 1.5.1.20), no gene assigned.
- 5,10-Methylenetetrahydrofolate + NADP+ <=> 5,10-Methenyltetrahydrofolate + NADPH in the cytosol. Methylenetetrahydrofolate Dehydrogenase (NADP) (EC 1.5.1.5), encoded by HMPREF9494_RS09170 and HMPREF9494_RS09170.
- 5-formyltetrahydrofolate(2-) + H+ <=> H2O + 5,10-Methenyltetrahydrofolate in the cytosol. aminomethyltransferase, encoded by WP_002360141.1 or HMPREF9494_RS04940.
- N2-Formyl-N1-(5-phospho-D-ribosyl)glycinamide + 2 H+ + 5,6,7,8-Tetrahydrofolate <=> N1-(5-Phospho-D-ribosyl)glycinamide + H2O + 5,10-Methenyltetrahydrofolate in the cytosol. rxn03005, encoded by WP_002360141.1 or HMPREF9494_RS04940.
- 2-Amino-4-hydroxy-6-hydroxymethyl-7,8-dihydropteridine diphosphate + 4-Aminobenzoate => Dihydropteroate + Diphosphate in the cytosol. dihydropteroate synthase (EC 2.5.1.15), encoded by 749491.3.1940.peg.
- 7,8-dihydroneopterin 3-triphosphate(4-) + 3 H2O => Dihydroneopterin + 2 H+ + 3 phosphate in the cytosol. alkaline phosphatase (Dihydroneopterin) (EC 3.1.3.1), encoded by HMPREF9494_RS03545 or WP_002361096.1 or WP_002378413.1.
- Dihydroneopterin => 2-Amino-4-hydroxy-6-hydroxymethyl-7,8-dihydropteridine + glycolaldehyde in the cytosol. dihydroneopterin aldolase (EC 4.1.2.25), encoded by 749491.3.1944_7.peg.
- 2-Amino-4-hydroxy-6-hydroxymethyl-7,8-dihydropteridine + ATP => 2-Amino-4-hydroxy-6-hydroxymethyl-7,8-dihydropteridine diphosphate + AMP + H+ in the cytosol. 2-amino-4-hydroxy-6-hydroxymethyldihydropteridine diphosphokinase (EC 2.7.6.3), encoded by 749491.3.1943.peg.
- meso-2,6-Diaminoheptanedioate + H2O + NADP+ <=> H+ + L-2-Amino-6-oxopimelate + NADPH + Ammonium in the cytosol. Meso-diaminopimelate D-dehydrogenase (EC 1.4.1.16), encoded by 749491.3.762.peg.
- 5-formyltetrahydrofolate(2-) + ATP => ADP + 5,10-Methenyltetrahydrofolate + phosphate in the cytosol. 5-Formethyltetrahydrofolate Cyclo-Ligase (EC 6.3.3.2), encoded by HMPREF9494_RS11465 or WP_002362346.1.
- GTP + H2O => Formamidopyrimidine nucleoside triphosphate in the cytosol. GTP 7, 8-8, 9-Dihydrolase (EC 3.5.4.16), encoded by HMPREF9494_RS13590 or (WP_002401414.1 or HMPREF9494_RS05560).
- Formamidopyrimidine nucleoside triphosphate + H2O => 2,5-Diaminopyrimidine nucleoside triphosphate + Formate + H+ in the cytosol. Formamidopyrimidine Nucleoside Triphosphate 7, 8-8, 9-Dihydrolase (EC 3.5.4.16), encoded by HMPREF9494_RS13590 or (WP_002401414.1 or HMPREF9494_RS05560).
- 2,5-Diaminopyrimidine nucleoside triphosphate => 2,5-Diamino-6-(5-triphosphoryl-3,4-trihydroxy-2-oxopentyl)- amino-4-oxopyrimidine in the cytosol. GTP 7, 8-8, 9-Dihydrolase (EC 3.5.4.16), encoded by HMPREF9494_RS13590 or (WP_002401414.1 or HMPREF9494_RS05560).
- 7,8-dihydroneopterin 3-triphosphate(4-) + H2O => 2,5-Diamino-6-(5-triphosphoryl-3,4-trihydroxy-2-oxopentyl)- amino-4-oxopyrimidine in the cytosol. 2-Amino-4-Hydroxy-6- (Erythro-1, 2, 3-Trihydroxypropyl) Dihydropteridine Triphosphate 7, 8-8, 9-Dihydrolase (EC 3.5.4.16), encoded by HMPREF9494_RS13590 or (HMPREF9494_RS05560 or WP_002401414.1).